AGORA2 Blautia gnavus ERR1203926: Reactions with no subsystem
Organism: Blautia gnavus ERR1203926
8 reactions and 9 genes.

1. ATP synthase (four protons for one ATP), EC 3.6.3.14
   ADP [cytosol] + 4 H+ [extracellular space] + phosphate [cytosol] -> ATP [cytosol] + H2O [cytosol] + 3 H+ [cytosol]
   Genes: unknown gene and ERR1203926.contigs.RAST.CDS.487 and ERR1203926.contigs.RAST.CDS.488 and unknown gene and ERR1203926.contigs.RAST.CDS.486 and ERR1203926.contigs.RAST.CDS.484 and unknown gene and ERR1203926.contigs.RAST.CDS.485 and unknown gene
   MetaNetX MNXR81785

2. cytochrome oxidase bd (ubiquinol-8: 2 protons), EC 1.10.3.14
   2 H+ [cytosol] + 0.5 O2 [cytosol] + Ubiquinol-8 [cytosol] -> H2O [cytosol] + 2 H+ [extracellular space] + Ubiquinone-8 [cytosol]
   Genes: unknown genes and ERR1203926.contigs.RAST.CDS.690 and unknown genes
   MetaNetX MNXR55178

3. NADH dehydrogenase (menaquinone-8 & 0 protons), EC 1.6.5.3
   H+ + Menaquinone 8 + NADH -> Menaquinol 8 + NAD+  (cytosol)
   Genes: ERR1203926.contigs.RAST.CDS.945
   MetaNetX MNXR83428

4. NADH dehydrogenase (ubiquinone-8 ), EC 1.6.5.3
   H+ + NADH + Ubiquinone-8 -> NAD+ + Ubiquinol-8  (cytosol)
   Genes: ERR1203926.contigs.RAST.CDS.945
   MetaNetX MNXR83430

5. NADH dehydrogenase (demethylmenaquinone-8 & 0 protons), EC 1.6.5.3
   2-Demethylmenaquinone 8 + H+ + NADH -> 2-Demethylmenaquinol 8 + NAD+  (cytosol)
   Genes: ERR1203926.contigs.RAST.CDS.945
   MetaNetX MNXR26765

6. nitrite Reductase (NADH), EC 1.7.1.15
   5 H+ + 3 NADH + Nitrite -> 2 H2O + 3 NAD+ + Ammonium  (cytosol)
   Genes: ERR1203926.contigs.RAST.CDS.496 or ERR1203926.contigs.RAST.CDS.495
   MetaNetX MNXR83471

7. Nitrite reductase (NADP), EC 1.7.1.4
   5 H+ + 3 NADPH + Nitrite -> 2 H2O + 3 NADP+ + Ammonium  (cytosol)
   Genes: ERR1203926.contigs.RAST.CDS.496 or ERR1203926.contigs.RAST.CDS.495
   MetaNetX MNXR83472

8. bio1
   0.0030965 10-Formyltetrahydrofolate + 0.0030965 2-Demethylmenaquinone 8 + 0.0030965 5-Methyltetrahydrofolate + 0.0030965 acyl carrier protein + 0.025011 Peptidoglycan polymer (n subunits) + 0.0030965 Adenosylcobalamin + 0.42793 L-alanine + 0.0030965 S-Adenosyl-L-methionine + 0.2467 L-arginine + 0.20083 L-asparagine + 0.20083 L-aspartate + 40.1102 ATP + 0.0030965 calcium(2+) + 0.0030965 Chloride + 0.010648 cardiolipin (tetraoctadecanoyl, n-C18:0) + 0.010648 cardiolipin (14-methyl-hexadecanoyl, anteiso-C17) + 0.010648 cardiolipin (15-methyl-hexadecanoyl, iso-C17) + 0.0030965 CoA + 0.0030965 Co2+ + 0.084104 CTP + 0.0030965 Cu2+ + 0.076147 L-cysteine + 0.018396 dATP + 0.013647 dCTP + 0.013647 dGTP + DNA replication + 0.018396 dTTP + 0.0030965 FAD + 0.0030965 Fe2+ + 0.0030965 Fe3+ + 0.21909 L-glutamine + 0.21909 L-glutamate + 0.50987 Glycine + 0.001806 glycerol teichoic acid (n=45), linked, unsubstituted + 0.001806 glycerol teichoic acid (n=45), linked, D-ala substituted + 0.001806 glycerol teichoic acid (n=45), linked, glucose substituted + 0.0030965 Reduced glutathione + 0.13541 GTP + 35.5403 H2O + 0.079264 L-histidine + 0.2418 L-isoleucine + 0.0030965 potassium + 0.37539 L-leucine + 0.28544 L-lysine + 0.1278 L-methionine + 0.0030965 magnesium + 0.0030965 Mn2+ + 0.0030965 Menaquinone 8 + 0.0030965 NAD+ + 0.0030965 NADP+ + 0.010648 phosphatidylethanolamine (dioctadecanoyl, n-C18:0) + 0.010648 Phosphatidylethanolamine (14-methyl-hexadecanoyl, anteiso-C17) + 0.010648 Phosphatidylethanolamine (15-methyl-hexadecanoyl, iso-C17) + 0.010648 Phosphatidylglycerol (dioctadecanoyl, n-C18:0) + 0.010648 Phosphatidylglycerol (14-methyl-hexadecanoyl, anteiso-C17) + 0.010648 Phosphatidylglycerol (15-methyl-hexadecanoyl, iso-C17) + 0.15452 L-phenylalanine + 0.0030965 Protoheme + 0.18435 L-proline + Protein biosynthesis + 0.0030965 Putrescine + 0.0030965 Pyridoxal 5-phosphate + 0.0030965 Ubiquinone-8 + 0.0030965 Riboflavin + RNA transcription + 0.17946 L-serine + 0.0030965 Siroheme + 0.0030965 sulfate + 0.0030965 Spermidine + 0.001885 minor teichoic acid (acetylgalactosamine glucose phosphate, n=30) + 0.001806 teichuronic acid (GlcA + GalNac, 45 repeating unit) + 0.0030965 5,6,7,8-Tetrahydrofolate + 0.0030965 Thiamine diphosphate + 0.21107 L-threonine + 0.047202 L-tryptophan + 0.12068 L-tyrosine + 0.025011 Undecaprenyl diphosphate + 0.001806 UDP-D-glucuronate + 0.090832 UTP + 0.35223 L-valine + 0.0030965 Zinc -> 0.025011 Peptidoglycan polymer (n-1 subunits) + 40 ADP + 0.0030965 apoprotein + Produced biomass + 0.0030965 Cobinamide + 0.0030965 5,6-Dimethylbenzimidazole + 40 H+ + 39.9969 phosphate + 0.48461 Diphosphate  (cytosol)

Genes: ERR1203926.contigs.RAST.CDS.487, ERR1203926.contigs.RAST.CDS.488, ERR1203926.contigs.RAST.CDS.486, ERR1203926.contigs.RAST.CDS.484, ERR1203926.contigs.RAST.CDS.485, ERR1203926.contigs.RAST.CDS.690, ERR1203926.contigs.RAST.CDS.945, ERR1203926.contigs.RAST.CDS.496, ERR1203926.contigs.RAST.CDS.495